pectin degradation II in an organism or community that the file does not name
Subsystem of R_intestinalis_L182 (cumbof/muODE), a genome-scale metabolic model of an organism or community that the file does not name. It holds 4 reactions and 1 gene.

reaction | equation | compartment | EC | gene rule | PMID
rxn01080_c0: D-glucuronate aldose-ketose-isomerase | Glucuronate ⇌ D-Fructuronate | cytosol | 5.3.1.12 | LR027880_1_1800 | -
rxn15213_c0: D-glucuronate aldose-ketose-isomerase | beta-D-Glucuronic acid ⇌ D-Fructuronate | cytosol | 5.3.1.12 | LR027880_1_1800 | -
rxn01457_c0: D-Galacturonate aldose-ketose-isomerase | D-Galacturonate ⇌ D-Tagaturonate | cytosol | 5.3.1.12 | LR027880_1_1800 | -
rxn15293_c0: D-Galacturonate aldose-ketose-isomerase | galacturonate ⇌ D-Tagaturonate | cytosol | 5.3.1.12 | LR027880_1_1800 | -